Path2Models BMID000000141125: Polycyclic aromatic hydrocarbon degradation
Organism: Haliscomenobacter hydrossis (strain ATCC 27775 / DSM 1100 / LMG 10767 / O)
1 reaction and 5 genes.
The model assigns no subsystems; reactions are grouped by the KEGG pathway of their KEGG reaction, so a group may be only a fragment of its pathway. Arrows are two-way because the pipeline did not curate directions.

reaction | equation | compartment | EC | gene rule | PMID
Protocatechuate:oxygen 3,4-oxidoreductase (decyclizing) | 2 H(+) + 3-carboxy-cis,cis-muconate(3-) <-> 3,4-dihydroxybenzoate + dioxygen | intracellular | 1.13.11.3 | Halhy_2358 or Halhy_5002 or Halhy_5003 or MetaCyc_GI21_5048_MONOMER or MetaCyc_GI21_5049_MONOMER | -

Genes: Halhy_2358, Halhy_5002, Halhy_5003, MetaCyc_GI21_5048_MONOMER, MetaCyc_GI21_5049_MONOMER